One subsystem of SRR9220193.asm1 (Gibbons-Lab/2021_microbiome_course_data), a genome-scale metabolic model of an organism or community that the file does not name: 4 reactions and 2 genes.
The model file names no subsystems; reactions are grouped by the subsystem or pathway that their identifiers have in BiGG, VMH, KEGG or MetaCyc, so a group may be only a fragment of its pathway.

- ATP [cytosol] + Chloramphenicol [cytosol] + H2O [cytosol] → ADP [cytosol] + Chloramphenicol [extracellular space] + H+ [cytosol] + Phosphate [cytosol]. Chloramphenicol extrusion via ABC system, encoded by k141_7_2.
- Formaldehyde [cytosol] + H+ [periplasm] → Formaldehyde [periplasm] + H+ [cytosol]. Formaldehyde extrusion  pp, encoded by k141_10_9.
- H+ [periplasm] + Indole 3 acetate [cytosol] → H+ [cytosol] + Indole 3 acetate [periplasm]. Indole 3 acetic acid export  periplasm, no gene assigned.
- ATP [cytosol] + H2O [cytosol] + Phenylethyl alcohol [cytosol] → ADP [cytosol] + H+ [cytosol] + Phenylethyl alcohol [extracellular space] + Phosphate [cytosol]. Phenylethanol extrusiont via ABC system, encoded by k141_7_2.

Subsystem: Transport, solvent extrusion